Pentose and glucuronate interconversions - Francisella tularensis subsp. novicida DPG 3A-IS
KEGG pathway fty00040
Organism: Francisella tularensis subsp. novicida DPG 3A-IS (Prokaryotes > Bacteria > other Gammaproteobacteria > Francisella)
The steps and any description are KEGG's general ones. This genome's genes are matched to them by orthology.
Class: Metabolism > Carbohydrate metabolism

## Reactions
  UDP-glucose <=> UDP-glucuronate. UDP-glucose + H2O + 2 NAD+ <=> UDP-glucuronate + 2 NADH + 2 H+ (R00286, EC 1.1.1.22). Catalysed by UDPglucose 6-dehydrogenase: CH70_710.
  D-Glucose 1-phosphate => UDP-glucose. UTP + D-Glucose 1-phosphate <=> Diphosphate + UDP-glucose (R00289, EC 2.7.7.9). Catalysed by UTP--glucose-1-phosphate uridylyltransferase: galU (CH70_1319).
  D-Ribulose 5-phosphate <=> D-Xylulose 5-phosphate (R01529, EC 5.1.3.1). Catalysed by ribulose-phosphate 3-epimerase: rpe (CH70_704).
